Thiamine metabolism in Lactiplantibacillus plantarum WCFS1
Subsystem of Published model iBT721_fixed, a genome-scale metabolic model of Lactiplantibacillus plantarum WCFS1. It holds 2 reactions and 4 genes.
The model file names no subsystems; reactions are grouped by the subsystem or pathway that their identifiers have in BiGG, VMH, KEGG or MetaCyc, so a group may be only a fragment of its pathway.

reaction | equation | compartment | EC | gene rule | PMID
AHMMPS: 4 amino 5 hydroxymethyl 2 methylpyrimidine synthetase | 5-amino-1-(5-phospho-D-ribosyl)imidazole + H2O → 4-Amino-5-hydroxymethyl-2-methylpyrimidine + Glycolaldehyde + 0.5 O2 + phosphate | cytosol | - | lp_3492 or lp_1072 or lp_2936 | -
TMDPK: thiamine diphosphokinase | ATP(4-) + Thiamin → AMP + H+ + Thiamine diphosphate | cytosol | 2.7.6.2 | lp_1622 | -